Pathway: Metabolic pathways - Vibrio vulnificus 93U204 (part 2 of 9)
KEGG pathway vvl01100
Organism: Vibrio vulnificus 93U204 (Prokaryotes > Bacteria > other Gammaproteobacteria > Vibrio)
Projected from a reference pathway through KEGG orthologs, so not all of it need apply to this organism.

Citrate cycle (TCA cycle, Krebs cycle) (module M00009, complete in this genome)
4. 2-Oxoglutarate + Enzyme N6-(lipoyl)lysine => [Dihydrolipoyllysine-residue succinyltransferase] S-succinyldihydrolipoyllysine. 2-Oxoglutarate + Thiamin diphosphate <=> 3-Carboxy-1-hydroxypropyl-ThPP + CO2 (R00621, EC 1.2.4.2). Catalysed by 2-oxoglutarate dehydrogenase E1 component: sucA (VV93_v1c09550). Then: 3-Carboxy-1-hydroxypropyl-ThPP + Enzyme N6-(lipoyl)lysine <=> [Dihydrolipoyllysine-residue succinyltransferase] S-succinyldihydrolipoyllysine + Thiamin diphosphate (R03316, EC 1.2.4.2). Catalysed by 2-oxoglutarate dehydrogenase E1 component: sucA. Alternatively: 2-Oxoglutarate + Enzyme N6-(lipoyl)lysine <=> [Dihydrolipoyllysine-residue succinyltransferase] S-succinyldihydrolipoyllysine + CO2 (R01700, EC 1.2.4.2). Catalysed by 2-oxoglutarate dehydrogenase E1 component: sucA.
5. [Dihydrolipoyllysine-residue succinyltransferase] S-succinyldihydrolipoyllysine => Succinyl-CoA + Enzyme N6-(dihydrolipoyl)lysine. Succinyl-CoA + Enzyme N6-(dihydrolipoyl)lysine <=> CoA + [Dihydrolipoyllysine-residue succinyltransferase] S-succinyldihydrolipoyllysine (R02570, EC 2.3.1.61). Catalysed by 2-oxoglutarate dehydrogenase E2 component (dihydrolipoamide succinyltransferase): sucB (VV93_v1c09560).
6. Enzyme N6-(dihydrolipoyl)lysine <=> Enzyme N6-(lipoyl)lysine. Enzyme N6-(dihydrolipoyl)lysine + NAD+ <=> Enzyme N6-(lipoyl)lysine + NADH + H+ (R07618, EC 1.8.1.4). Catalysed by dihydrolipoyl dehydrogenase: VV93_v1c24830.
7. Succinyl-CoA <=> Succinate. ATP + Succinate + CoA <=> ADP + Orthophosphate + Succinyl-CoA (R00405, EC 6.2.1.5). Catalysed by succinyl-CoA synthetase alpha subunit: sucD (VV93_v1c09580); succinyl-CoA synthetase beta subunit: sucC (VV93_v1c09570).
8. Succinate <=> Fumarate. Quinone + Succinate <=> Hydroquinone + Fumarate (R02164, EC 1.3.5.1). Catalysed by succinate dehydrogenase flavoprotein subunit: sdhA (VV93_v1c09530); succinate dehydrogenase iron-sulfur subunit: sdhB (VV93_v1c09540); succinate dehydrogenase cytochrome b subunit: sdhC (VV93_v1c09510); succinate dehydrogenase membrane anchor subunit: sdhD (VV93_v1c09520); succinate dehydrogenase flavoprotein subunit: VV93_v1c28200; succinate dehydrogenase iron-sulfur subunit: VV93_v1c28210; succinate dehydrogenase subunit C: VV93_v1c28220; succinate dehydrogenase subunit D: VV93_v1c28230.
9. Fumarate <=> (S)-Malate. (S)-Malate <=> Fumarate + H2O (R01082, EC 4.2.1.2). Catalysed by fumarate hydratase, class I: VV93_v1c18430.
10. (S)-Malate <=> Oxaloacetate. (S)-Malate + NAD+ <=> Oxaloacetate + NADH + H+ (R00342, EC 1.1.1.37). Catalysed by malate dehydrogenase: mdh (VV93_v1c04350).

Valine/isoleucine biosynthesis, pyruvate => valine / 2-oxobutanoate => isoleucine (module M00019, complete in this genome)
1. Pyruvate <=> (S)-2-Acetolactate. (S)-2-Acetolactate + CO2 <=> 2 Pyruvate (R00226, EC 2.2.1.6). Catalysed by acetolactate synthase I/II/III large subunit: VV93_v1c04610, VV93_v1c29620; acetolactate synthase I/III small subunit: ilvH (VV93_v1c04620); acetolactate synthase II small subunit: ilvM (VV93_v1c29630).
2. (S)-2-Acetolactate <=> 3-Hydroxy-3-methyl-2-oxobutanoic acid (R05071, EC 1.1.1.86). Catalysed by ketol-acid reductoisomerase: VV93_v1c00310.
3. 3-Hydroxy-3-methyl-2-oxobutanoic acid => (R)-2,3-Dihydroxy-3-methylbutanoate. (R)-2,3-Dihydroxy-3-methylbutanoate + NADP+ <=> 3-Hydroxy-3-methyl-2-oxobutanoic acid + NADPH + H+ (R04440, EC 1.1.1.86). Catalysed by ketol-acid reductoisomerase: VV93_v1c00310.
* Alternative to steps 2-3: (S)-2-Acetolactate => (R)-2,3-Dihydroxy-3-methylbutanoate. (R)-2,3-Dihydroxy-3-methylbutanoate + NADP+ <=> (S)-2-Acetolactate + NADPH + H+ (R04439, EC 1.1.1.86). Catalysed by ketol-acid reductoisomerase: VV93_v1c00310.
4. (R)-2,3-Dihydroxy-3-methylbutanoate <=> 3-Methyl-2-oxobutanoic acid. (R)-2,3-Dihydroxy-3-methylbutanoate <=> 3-Methyl-2-oxobutanoic acid + H2O (R04441, EC 4.2.1.9). Catalysed by dihydroxy-acid dehydratase: VV93_v1c29650.
5. 3-Methyl-2-oxobutanoic acid <=> L-Valine. L-Valine + 2-Oxoglutarate <=> 3-Methyl-2-oxobutanoic acid + L-Glutamate (R01214, EC 2.6.1.42). Catalysed by branched-chain amino acid aminotransferase: VV93_v1c29640.
6. New starting compound: 2-Oxobutanoate <=> (S)-2-Aceto-2-hydroxybutanoate. Pyruvate + 2-Oxobutanoate <=> (S)-2-Aceto-2-hydroxybutanoate + CO2 (R08648, EC 2.2.1.6). Catalysed by acetolactate synthase I/II/III large subunit: VV93_v1c04610, VV93_v1c29620; acetolactate synthase I/III small subunit: ilvH; acetolactate synthase II small subunit: ilvM.
7. (S)-2-Aceto-2-hydroxybutanoate <=> (R)-3-Hydroxy-3-methyl-2-oxopentanoate (R05069, EC 1.1.1.86). Catalysed by ketol-acid reductoisomerase: VV93_v1c00310.
8. (R)-3-Hydroxy-3-methyl-2-oxopentanoate => (R)-2,3-Dihydroxy-3-methylpentanoate. (R)-2,3-Dihydroxy-3-methylpentanoate + NADP+ <=> (R)-3-Hydroxy-3-methyl-2-oxopentanoate + NADPH + H+ (R05068, EC 1.1.1.86). Catalysed by ketol-acid reductoisomerase: VV93_v1c00310.
9. (R)-2,3-Dihydroxy-3-methylpentanoate <=> (S)-3-Methyl-2-oxopentanoic acid. (R)-2,3-Dihydroxy-3-methylpentanoate <=> (S)-3-Methyl-2-oxopentanoic acid + H2O (R05070, EC 4.2.1.9). Catalysed by dihydroxy-acid dehydratase: VV93_v1c29650.
10. (S)-3-Methyl-2-oxopentanoic acid <=> L-Isoleucine. L-Isoleucine + 2-Oxoglutarate <=> (S)-3-Methyl-2-oxopentanoic acid + L-Glutamate (R02199, EC 2.6.1.42). Catalysed by branched-chain amino acid aminotransferase: VV93_v1c29640.

Heme biosynthesis, plants and bacteria, glutamate => heme (module M00121, complete in this genome)
1. L-Glutamate <=> L-Glutamyl-tRNA(Glu). tRNA(Glu) + L-Glutamate + ATP <=> L-Glutamyl-tRNA(Glu) + Diphosphate + AMP (R05578, EC 6.1.1.17). Catalysed by glutamyl-tRNA synthetase: gltX (VV93_v1c08780).
2. L-Glutamyl-tRNA(Glu) <=> (S)-4-Amino-5-oxopentanoate. L-Glutamyl-tRNA(Glu) + NADPH + H+ <=> (S)-4-Amino-5-oxopentanoate + tRNA(Glu) + NADP+ (R04109, EC 1.2.1.70). Catalysed by glutamyl-tRNA reductase: hemA (VV93_v1c08610).
3. (S)-4-Amino-5-oxopentanoate <=> 5-Aminolevulinate. 5-Aminolevulinate <=> (S)-4-Amino-5-oxopentanoate (R02272, EC 5.4.3.8). Catalysed by glutamate-1-semialdehyde 2,1-aminomutase: VV93_v1c24430.
4. 5-Aminolevulinate <=> Porphobilinogen. 2 5-Aminolevulinate <=> Porphobilinogen + 2 H2O (R00036, EC 4.2.1.24). Catalysed by porphobilinogen synthase: VV93_v1c01720.
5. Porphobilinogen <=> Hydroxymethylbilane. 4 Porphobilinogen + H2O <=> Hydroxymethylbilane + 4 Ammonia (R00084, EC 2.5.1.61). Catalysed by hydroxymethylbilane synthase: hemC (VV93_v1c00730).
6. Hydroxymethylbilane <=> Uroporphyrinogen III. Hydroxymethylbilane <=> Uroporphyrinogen III + H2O (R03165, EC 4.2.1.75). Catalysed by uroporphyrinogen-III synthase: hemD (VV93_v1c00720).
7. Uroporphyrinogen III <=> Coproporphyrinogen III. Uroporphyrinogen III <=> Coproporphyrinogen III + 4 CO2 (R03197, EC 4.1.1.37). Catalysed by uroporphyrinogen decarboxylase: hemE (VV93_v1c28700).
8. Coproporphyrinogen III <=> Protoporphyrinogen IX. Coproporphyrinogen III + Oxygen <=> Protoporphyrinogen IX + 2 CO2 + 2 H2O (R03220, EC 1.3.3.3). Catalysed by coproporphyrinogen III oxidase: VV93_v1c29390. Alternatively: Coproporphyrinogen III + 2 S-Adenosyl-L-methionine <=> Protoporphyrinogen IX + 2 CO2 + 2 L-Methionine + 2 5'-Deoxyadenosine (R06895, EC 1.3.98.3). Catalysed by oxygen-independent coproporphyrinogen III oxidase: VV93_v1c01790.
9. Protoporphyrinogen IX <=> Protoporphyrin. Protoporphyrinogen IX + 3 Quinone <=> Protoporphyrin + 3 Hydroquinone (R09489, EC 1.3.5.3). Catalysed by menaquinone-dependent protoporphyrinogen oxidase: hemG (VV93_v1c00210).
10. Protoporphyrin <=> Heme. Protoporphyrin + Fe2+ <=> Heme + 2 H+ (R00310, EC 4.98.1.1). Catalysed by protoporphyrin/coproporphyrin ferrochelatase: hemH (VV93_v1c09270).

Histidine biosynthesis, PRPP => histidine (module M00026, complete in this genome)
1. 5-Phospho-alpha-D-ribose 1-diphosphate <=> 1-(5-Phospho-D-ribosyl)-ATP. 1-(5-Phospho-D-ribosyl)-ATP + Diphosphate <=> ATP + 5-Phospho-alpha-D-ribose 1-diphosphate (R01071, EC 2.4.2.17). Catalysed by ATP phosphoribosyltransferase: hisG (VV93_v1c12630).
2. 1-(5-Phospho-D-ribosyl)-ATP <=> Phosphoribosyl-AMP. 1-(5-Phospho-D-ribosyl)-ATP + H2O <=> Phosphoribosyl-AMP + Diphosphate (R04035, EC 3.6.1.31). Catalysed by phosphoribosyl-AMP cyclohydrolase / phosphoribosyl-ATP pyrophosphohydrolase: VV93_v1c12700.
3. Phosphoribosyl-AMP <=> 5-(5-Phospho-D-ribosylaminoformimino)-1-(5-phosphoribosyl)-imidazole-4-carboxamide. Phosphoribosyl-AMP + H2O <=> 5-(5-Phospho-D-ribosylaminoformimino)-1-(5-phosphoribosyl)-imidazole-4-carboxamide (R04037, EC 3.5.4.19). Catalysed by phosphoribosyl-AMP cyclohydrolase / phosphoribosyl-ATP pyrophosphohydrolase: VV93_v1c12700.
4. 5-(5-Phospho-D-ribosylaminoformimino)-1-(5-phosphoribosyl)-imidazole-4-carboxamide <=> N-(5'-Phospho-D-1'-ribulosylformimino)-5-amino-1-(5''-phospho-D-ribosyl)-4-imidazolecarboxamide (R04640, EC 5.3.1.16). Catalysed by phosphoribosylformimino-5-aminoimidazole carboxamide ribotide isomerase: VV93_v1c12680.
5. N-(5'-Phospho-D-1'-ribulosylformimino)-5-amino-1-(5''-phospho-D-ribosyl)-4-imidazolecarboxamide <=> D-erythro-1-(Imidazol-4-yl)glycerol 3-phosphate. N-(5'-Phospho-D-1'-ribulosylformimino)-5-amino-1-(5''-phospho-D-ribosyl)-4-imidazolecarboxamide + L-Glutamine <=> D-erythro-1-(Imidazol-4-yl)glycerol 3-phosphate + 1-(5'-Phosphoribosyl)-5-amino-4-imidazolecarboxamide + L-Glutamate (R04558, EC 4.3.2.10). Catalysed by imidazole glycerol-phosphate synthase subunit HisF: VV93_v1c12690; imidazole glycerol-phosphate synthase subunit HisH: hisH (VV93_v1c12670).
6. D-erythro-1-(Imidazol-4-yl)glycerol 3-phosphate <=> 3-(Imidazol-4-yl)-2-oxopropyl phosphate. D-erythro-1-(Imidazol-4-yl)glycerol 3-phosphate <=> 3-(Imidazol-4-yl)-2-oxopropyl phosphate + H2O (R03457, EC 4.2.1.19). Catalysed by imidazoleglycerol-phosphate dehydratase / histidinol-phosphatase: VV93_v1c12660.
7. 3-(Imidazol-4-yl)-2-oxopropyl phosphate <=> L-Histidinol phosphate. L-Histidinol phosphate + 2-Oxoglutarate <=> 3-(Imidazol-4-yl)-2-oxopropyl phosphate + L-Glutamate (R03243, EC 2.6.1.9). Catalysed by histidinol-phosphate aminotransferase: VV93_v1c12650.
8. L-Histidinol phosphate <=> L-Histidinol. L-Histidinol phosphate + H2O <=> L-Histidinol + Orthophosphate (R03013, EC 3.1.3.15). Catalysed by imidazoleglycerol-phosphate dehydratase / histidinol-phosphatase: VV93_v1c12660.
9. L-Histidinol <=> L-Histidinal. L-Histidinol + NAD+ <=> L-Histidinal + NADH + H+ (R03012, EC 1.1.1.23). Catalysed by histidinol dehydrogenase: hisD (VV93_v1c12640).
10. L-Histidinal <=> L-Histidine. L-Histidinal + H2O + NAD+ <=> L-Histidine + NADH + H+ (R01163, EC 1.1.1.23). Catalysed by histidinol dehydrogenase: hisD.

KDO2-lipid A biosynthesis, Raetz pathway, LpxL-LpxM type (module M00060, complete in this genome)
1. UDP-N-acetyl-alpha-D-glucosamine <=> UDP-3-O-(3-hydroxytetradecanoyl)-N-acetylglucosamine. (3R)-3-Hydroxytetradecanoyl-[acyl-carrier protein] + UDP-N-acetyl-alpha-D-glucosamine <=> Acyl-carrier protein + UDP-3-O-(3-hydroxytetradecanoyl)-N-acetylglucosamine (R04567, EC 2.3.1.129). Catalysed by UDP-N-acetylglucosamine acyltransferase: VV93_v1c22640.
2. UDP-3-O-(3-hydroxytetradecanoyl)-N-acetylglucosamine <=> UDP-3-O-(3-hydroxytetradecanoyl)-D-glucosamine. UDP-3-O-(3-hydroxytetradecanoyl)-N-acetylglucosamine + H2O <=> UDP-3-O-(3-hydroxytetradecanoyl)-D-glucosamine + Acetate (R04587, EC 3.5.1.108). Catalysed by UDP-3-O-[3-hydroxymyristoyl] N-acetylglucosamine deacetylase: lpxC (VV93_v1c05620).
3. UDP-3-O-(3-hydroxytetradecanoyl)-D-glucosamine <=> UDP-2,3-bis(3-hydroxytetradecanoyl)glucosamine. UDP-3-O-(3-hydroxytetradecanoyl)-D-glucosamine + (3R)-3-Hydroxytetradecanoyl-[acyl-carrier protein] <=> UDP-2,3-bis(3-hydroxytetradecanoyl)glucosamine + Acyl-carrier protein (R04550, EC 2.3.1.191). Catalysed by UDP-3-O-[3-hydroxymyristoyl] glucosamine N-acyltransferase: lpxD (VV93_v1c22660).
4. UDP-2,3-bis(3-hydroxytetradecanoyl)glucosamine <=> Lipid X. UDP-2,3-bis(3-hydroxytetradecanoyl)glucosamine + H2O <=> UMP + Lipid X (R04549, EC 3.6.1.54). Catalysed by UDP-2,3-diacylglucosamine hydrolase: VV93_v1c12730.
5. UDP-2,3-bis(3-hydroxytetradecanoyl)glucosamine + Lipid X <=> Lipid A disaccharide. UDP-2,3-bis(3-hydroxytetradecanoyl)glucosamine + Lipid X <=> UDP + Lipid A disaccharide (R04606, EC 2.4.1.182). Catalysed by lipid-A-disaccharide synthase: lpxB (VV93_v1c22630).
6. Lipid A disaccharide <=> 2,3,2'3'-Tetrakis(3-hydroxytetradecanoyl)-D-glucosaminyl-1,6-beta-D-glucosamine 1,4'-bisphosphate. ATP + Lipid A disaccharide <=> ADP + 2,3,2'3'-Tetrakis(3-hydroxytetradecanoyl)-D-glucosaminyl-1,6-beta-D-glucosamine 1,4'-bisphosphate (R04657, EC 2.7.1.130). Catalysed by tetraacyldisaccharide 4'-kinase: lpxK (VV93_v1c20650).
7. 2,3,2'3'-Tetrakis(3-hydroxytetradecanoyl)-D-glucosaminyl-1,6-beta-D-glucosamine 1,4'-bisphosphate <=> 3-Deoxy-D-manno-octulosonyl-lipid IV(A). 2,3,2'3'-Tetrakis(3-hydroxytetradecanoyl)-D-glucosaminyl-1,6-beta-D-glucosamine 1,4'-bisphosphate + CMP-3-deoxy-D-manno-octulosonate <=> 3-Deoxy-D-manno-octulosonyl-lipid IV(A) + CMP (R04658, EC 2.4.99.12). Catalysed by 3-deoxy-D-manno-octulosonic-acid transferase: VV93_v1c03100.
8. 3-Deoxy-D-manno-octulosonyl-lipid IV(A) <=> KDO2-lipid IVA. 3-Deoxy-D-manno-octulosonyl-lipid IV(A) + CMP-3-deoxy-D-manno-octulosonate <=> KDO2-lipid IVA + CMP (R05074, EC 2.4.99.13). Catalysed by 3-deoxy-D-manno-octulosonic-acid transferase: VV93_v1c03100.
9. KDO2-lipid IVA <=> Lauroyl-KDO2-lipid IV(A). Dodecanoyl-[acyl-carrier protein] + KDO2-lipid IVA <=> Lauroyl-KDO2-lipid IV(A) + Acyl-carrier protein (R05146, EC 2.3.1.241). Catalysed by Kdo2-lipid IVA lauroyltransferase/acyltransferase: VV93_v1c02730.
10. Lauroyl-KDO2-lipid IV(A) <=> KDO2-lipid A. Tetradecanoyl-[acp] + Lauroyl-KDO2-lipid IV(A) <=> KDO2-lipid A + Acyl-carrier protein (R05075, EC 2.3.1.243). Catalysed by lauroyl-Kdo2-lipid IVA myristoyltransferase: VV93_v1c03120.

Lysine biosynthesis, succinyl-DAP pathway, aspartate => lysine (module M00016, complete in this genome)
1. L-Aspartate <=> 4-Phospho-L-aspartate. ATP + L-Aspartate <=> ADP + 4-Phospho-L-aspartate (R00480, EC 2.7.2.4). Catalysed by aspartate kinase: VV93_v1c25130, VV93_v1c26810; bifunctional aspartokinase / homoserine dehydrogenase 1: thrA (VV93_v1c05890); bifunctional aspartokinase / homoserine dehydrogenase 2: metL (VV93_v1c27350).
2. 4-Phospho-L-aspartate <=> L-Aspartate 4-semialdehyde. L-Aspartate 4-semialdehyde + Orthophosphate + NADP+ <=> 4-Phospho-L-aspartate + NADPH + H+ (R02291, EC 1.2.1.11). Catalysed by aspartate-semialdehyde dehydrogenase: VV93_v1c10910, VV93_v1c21300.
3. L-Aspartate 4-semialdehyde <=> (2S,4S)-4-Hydroxy-2,3,4,5-tetrahydrodipicolinate. L-Aspartate 4-semialdehyde + Pyruvate <=> (2S,4S)-4-Hydroxy-2,3,4,5-tetrahydrodipicolinate + H2O (R10147, EC 4.3.3.7). Catalysed by 4-hydroxy-tetrahydrodipicolinate synthase: dapA (VV93_v1c22060).
4. (2S,4S)-4-Hydroxy-2,3,4,5-tetrahydrodipicolinate <=> 2,3,4,5-Tetrahydrodipicolinate. 2,3,4,5-Tetrahydrodipicolinate + NAD+ + H2O <=> (2S,4S)-4-Hydroxy-2,3,4,5-tetrahydrodipicolinate + NADH + H+ (R04198, EC 1.17.1.8). Catalysed by 4-hydroxy-tetrahydrodipicolinate reductase: VV93_v1c05660. Alternatively: 2,3,4,5-Tetrahydrodipicolinate + NADP+ + H2O <=> (2S,4S)-4-Hydroxy-2,3,4,5-tetrahydrodipicolinate + NADPH + H+ (R04199, EC 1.17.1.8). Catalysed by 4-hydroxy-tetrahydrodipicolinate reductase: VV93_v1c05660.
5. 2,3,4,5-Tetrahydrodipicolinate <=> N-Succinyl-2-L-amino-6-oxoheptanedioate. Succinyl-CoA + 2,3,4,5-Tetrahydrodipicolinate + H2O <=> CoA + N-Succinyl-2-L-amino-6-oxoheptanedioate (R04365, EC 2.3.1.117). Catalysed by 2,3,4,5-tetrahydropyridine-2,6-dicarboxylate N-succinyltransferase: dapD (VV93_v1c23360).
6. N-Succinyl-2-L-amino-6-oxoheptanedioate <=> N-Succinyl-LL-2,6-diaminoheptanedioate. N-Succinyl-LL-2,6-diaminoheptanedioate + 2-Oxoglutarate <=> N-Succinyl-2-L-amino-6-oxoheptanedioate + L-Glutamate (R04475, EC 2.6.1.17). Catalysed by acetylornithine/N-succinyldiaminopimelate aminotransferase: argD (VV93_v1c27820).
7. N-Succinyl-LL-2,6-diaminoheptanedioate <=> LL-2,6-Diaminoheptanedioate. N-Succinyl-LL-2,6-diaminoheptanedioate + H2O <=> Succinate + LL-2,6-Diaminoheptanedioate (R02734, EC 3.5.1.18). Catalysed by succinyl-diaminopimelate desuccinylase: VV93_v1c22020.
8. LL-2,6-Diaminoheptanedioate <=> meso-2,6-Diaminoheptanedioate (R02735, EC 5.1.1.7). Catalysed by diaminopimelate epimerase: dapF (VV93_v1c00770).
9. meso-2,6-Diaminoheptanedioate <=> L-Lysine. meso-2,6-Diaminoheptanedioate <=> L-Lysine + CO2 (R00451, EC 4.1.1.20). Catalysed by diaminopimelate decarboxylase: VV93_v1c00760.

Methionine biosynthesis, aspartate => homoserine => methionine (module M00017, complete in this genome)
1. L-Aspartate <=> 4-Phospho-L-aspartate. Reaction R00480 (VV93_v1c25130, VV93_v1c26810, thrA, metL), as in step 1 of module M00016.
2. 4-Phospho-L-aspartate <=> L-Aspartate 4-semialdehyde. Reaction R02291 (VV93_v1c10910, VV93_v1c21300), as in step 2 of module M00016.
3. L-Aspartate 4-semialdehyde <=> L-Homoserine. L-Homoserine + NAD+ <=> L-Aspartate 4-semialdehyde + NADH + H+ (R01773, EC 1.1.1.3). Catalysed by bifunctional aspartokinase / homoserine dehydrogenase 1: thrA; bifunctional aspartokinase / homoserine dehydrogenase 2: metL. Alternatively: L-Homoserine + NADP+ <=> L-Aspartate 4-semialdehyde + NADPH + H+ (R01775, EC 1.1.1.3). Catalysed by bifunctional aspartokinase / homoserine dehydrogenase 1: thrA; bifunctional aspartokinase / homoserine dehydrogenase 2: metL.
4. L-Homoserine <=> O-Succinyl-L-homoserine. Succinyl-CoA + L-Homoserine <=> CoA + O-Succinyl-L-homoserine (R01777, EC 2.3.1.46). Catalysed by homoserine O-succinyltransferase/O-acetyltransferase: VV93_v1c14010.
5. O-Succinyl-L-homoserine <=> L-Cystathionine. O-Succinyl-L-homoserine + L-Cysteine <=> L-Cystathionine + Succinate (R03260, EC 2.5.1.48). Catalysed by cystathionine gamma-synthase: VV93_v1c27360.
6. From the product of step 3: L-Homoserine <=> O-Phospho-L-homoserine. ATP + L-Homoserine <=> ADP + O-Phospho-L-homoserine (R01771, EC 2.7.1.39). Catalysed by homoserine kinase: VV93_v1c05900.
7. O-Phospho-L-homoserine <=> L-Cystathionine. Reaction R13363. No gene is listed for this step.
8. L-Cystathionine <=> L-Homocysteine. L-Cystathionine + H2O <=> L-Homocysteine + Ammonia + Pyruvate (R01286, EC 4.4.1.13). Catalysed by cysteine-S-conjugate beta-lyase: VV93_v1c13100.
9. L-Homocysteine <=> L-Methionine. 5-Methyltetrahydrofolate + L-Homocysteine <=> Tetrahydrofolate + L-Methionine (R00946, EC 2.1.1.13). Catalysed by 5-methyltetrahydrofolate--homocysteine methyltransferase: metH (VV93_v1c26820). Alternatively: 5-Methyltetrahydropteroyltri-L-glutamate + L-Homocysteine <=> Tetrahydropteroyltri-L-glutamate + L-Methionine (R04405, EC 2.1.1.14). Catalysed by 5-methyltetrahydropteroyltriglutamate--homocysteine methyltransferase: VV93_v1c18990, VV93_v1c43880.

Cobalamin biosynthesis, cobyrinate a,c-diamide => cobalamin (module M00122, complete in this genome)
1. Cob(II)yrinate a,c diamide <=> Adenosyl cobyrinate a,c diamide. 2 ATP + 2 Cob(II)yrinate a,c diamide + [Reduced NADPH---hemoprotein reductase] <=> 2 Triphosphate + 2 Adenosyl cobyrinate a,c diamide + [Oxidized NADPH---hemoprotein reductase] (R12184, EC 2.5.1.17). Catalysed by cob(I)alamin adenosyltransferase: VV93_v1c11810.
2. Adenosyl cobyrinate a,c diamide <=> Adenosyl cobyrinate hexaamide. Adenosyl cobyrinate a,c diamide + 4 L-Glutamine + 4 ATP + 4 H2O <=> Adenosyl cobyrinate hexaamide + 4 L-Glutamate + 4 Orthophosphate + 4 ADP (R05225, EC 6.3.5.10). Catalysed by adenosylcobyric acid synthase: VV93_v1c38310.
3. Adenosyl cobyrinate hexaamide <=> Adenosyl cobinamide. ATP + Adenosyl cobyrinate hexaamide + (R)-1-Aminopropan-2-ol <=> ADP + Orthophosphate + Adenosyl cobinamide (R07302, EC 6.3.1.10). Catalysed by adenosylcobinamide-phosphate synthase: VV93_v1c05740.
4. Adenosyl cobinamide <=> Adenosyl cobinamide phosphate. Adenosyl cobinamide + ATP <=> Adenosyl cobinamide phosphate + ADP (R05221, EC 2.7.1.156). Catalysed by adenosylcobinamide kinase / adenosylcobinamide-phosphate guanylyltransferase: cobU (VV93_v1c13860). Alternatively: Adenosyl cobinamide + GTP <=> Adenosyl cobinamide phosphate + GDP (R06558, EC 2.7.1.156). Catalysed by adenosylcobinamide kinase / adenosylcobinamide-phosphate guanylyltransferase: cobU.
* Alternative to steps 3-4: Adenosyl cobyrinate hexaamide <=> Adenosyl cobinamide phosphate. Adenosyl cobyrinate hexaamide + D-1-Aminopropan-2-ol O-phosphate + ATP <=> Adenosyl cobinamide phosphate + ADP + Orthophosphate (R06529, EC 6.3.1.10). Catalysed by adenosylcobinamide-phosphate synthase: VV93_v1c05740.
5. Adenosyl cobinamide phosphate <=> Adenosine-GDP-cobinamide. Adenosyl cobinamide phosphate + GTP <=> Adenosine-GDP-cobinamide + Diphosphate (R05222, EC 2.7.7.62). Catalysed by adenosylcobinamide kinase / adenosylcobinamide-phosphate guanylyltransferase: cobU.
6. New starting compound: Dimethylbenzimidazole <=> N1-(5-Phospho-alpha-D-ribosyl)-5,6-dimethylbenzimidazole. Nicotinate D-ribonucleotide + Dimethylbenzimidazole <=> Nicotinate + N1-(5-Phospho-alpha-D-ribosyl)-5,6-dimethylbenzimidazole + H+ (R04148, EC 2.4.2.21). Catalysed by nicotinate-nucleotide--dimethylbenzimidazole phosphoribosyltransferase: cobT (VV93_v1c13840).
7. N1-(5-Phospho-alpha-D-ribosyl)-5,6-dimethylbenzimidazole <=> alpha-Ribazole. N1-(5-Phospho-alpha-D-ribosyl)-5,6-dimethylbenzimidazole + H2O <=> alpha-Ribazole + Orthophosphate (R04594, EC 3.1.3.73). Catalysed by alpha-ribazole phosphatase: VV93_v1c13870.
8. Adenosine-GDP-cobinamide + alpha-Ribazole <=> Cobamide coenzyme. Cobamide coenzyme + GMP <=> Adenosine-GDP-cobinamide + alpha-Ribazole (R05223, EC 2.7.8.26). Catalysed by adenosylcobinamide-GDP ribazoletransferase: cobS (VV93_v1c13850).

Riboflavin biosynthesis, plants and bacteria, GTP => riboflavin/FMN/FAD (module M00125, complete in this genome)
1. GTP <=> 2,5-Diamino-6-(5-phospho-D-ribosylamino)pyrimidin-4(3H)-one. GTP + 4 H2O <=> Formate + 2,5-Diamino-6-(5-phospho-D-ribosylamino)pyrimidin-4(3H)-one + 2 Orthophosphate (R00425, EC 3.5.4.25). Catalysed by GTP cyclohydrolase II: ribA (VV93_v1c18840), VV93_v1c30170; 3,4-dihydroxy 2-butanone 4-phosphate synthase / GTP cyclohydrolase II: VV93_v1c08020.
2. 2,5-Diamino-6-(5-phospho-D-ribosylamino)pyrimidin-4(3H)-one <=> 5-Amino-6-(5'-phosphoribosylamino)uracil. 2,5-Diamino-6-(5-phospho-D-ribosylamino)pyrimidin-4(3H)-one + H2O <=> 5-Amino-6-(5'-phosphoribosylamino)uracil + Ammonia (R03459, EC 3.5.4.26). Catalysed by diaminohydroxyphosphoribosylaminopyrimidine deaminase / 5-amino-6-(5-phosphoribosylamino)uracil reductase: VV93_v1c08000.
3. 5-Amino-6-(5'-phosphoribosylamino)uracil <=> 5-Amino-6-(5'-phospho-D-ribitylamino)uracil. 5-Amino-6-(5'-phospho-D-ribitylamino)uracil + NADP+ <=> 5-Amino-6-(5'-phosphoribosylamino)uracil + NADPH + H+ (R03458, EC 1.1.1.193). Catalysed by diaminohydroxyphosphoribosylaminopyrimidine deaminase / 5-amino-6-(5-phosphoribosylamino)uracil reductase: VV93_v1c08000.
4. 5-Amino-6-(5'-phospho-D-ribitylamino)uracil <=> 5-Amino-6-(1-D-ribitylamino)uracil. 5-Amino-6-(5'-phospho-D-ribitylamino)uracil + H2O <=> 5-Amino-6-(1-D-ribitylamino)uracil + Orthophosphate (R07280, EC 3.1.3.104). Catalysed by FMN hydrolase / 5-amino-6-(5-phospho-D-ribitylamino)uracil phosphatase: VV93_v1c00800, VV93_v1c16410.
5. New starting compound: D-Ribulose 5-phosphate <=> L-3,4-Dihydroxybutan-2-one 4-phosphate. D-Ribulose 5-phosphate <=> L-3,4-Dihydroxybutan-2-one 4-phosphate + Formate (R07281, EC 4.1.99.12). Catalysed by 3,4-dihydroxy 2-butanone 4-phosphate synthase: ribB (VV93_v1c32470); 3,4-dihydroxy 2-butanone 4-phosphate synthase / GTP cyclohydrolase II: VV93_v1c08020.
6. 5-Amino-6-(1-D-ribitylamino)uracil + L-3,4-Dihydroxybutan-2-one 4-phosphate <=> 6,7-Dimethyl-8-(D-ribityl)lumazine. 5-Amino-6-(1-D-ribitylamino)uracil + L-3,4-Dihydroxybutan-2-one 4-phosphate <=> 6,7-Dimethyl-8-(D-ribityl)lumazine + 2 H2O + Orthophosphate (R04457, EC 2.5.1.78). Catalysed by 6,7-dimethyl-8-ribityllumazine synthase: ribH (VV93_v1c08030).
7. 6,7-Dimethyl-8-(D-ribityl)lumazine <=> Riboflavin. 2 6,7-Dimethyl-8-(D-ribityl)lumazine <=> Riboflavin + 5-Amino-6-(1-D-ribitylamino)uracil (R00066, EC 2.5.1.9). Catalysed by riboflavin synthase: VV93_v1c08010, VV93_v1c16210.
8. Riboflavin <=> FMN. ATP + Riboflavin <=> ADP + FMN (R00549, EC 2.7.1.26). Catalysed by riboflavin kinase / FMN adenylyltransferase: VV93_v1c06260.
9. FMN <=> FAD. ATP + FMN <=> Diphosphate + FAD (R00161, EC 2.7.7.2). Catalysed by riboflavin kinase / FMN adenylyltransferase: VV93_v1c06260.

Menaquinone biosynthesis, chorismate (+ polyprenyl-PP) => menaquinol (module M00116, complete in this genome)
1. Chorismate <=> Isochorismate (R01717, EC 5.4.4.2). Catalysed by isochorismate synthase: VV93_v1c42200; menaquinone-specific isochorismate synthase: menF (VV93_v1c10360).
2. Isochorismate <=> 2-Succinyl-5-enolpyruvyl-6-hydroxy-3-cyclohexene-1-carboxylate. Isochorismate + 2-Oxoglutarate <=> 2-Succinyl-5-enolpyruvyl-6-hydroxy-3-cyclohexene-1-carboxylate + CO2 (R08165, EC 2.2.1.9). Catalysed by 2-succinyl-5-enolpyruvyl-6-hydroxy-3-cyclohexene-1-carboxylate synthase: menD (VV93_v1c10370).
3. 2-Succinyl-5-enolpyruvyl-6-hydroxy-3-cyclohexene-1-carboxylate <=> (1R,6R)-6-Hydroxy-2-succinylcyclohexa-2,4-diene-1-carboxylate. 2-Succinyl-5-enolpyruvyl-6-hydroxy-3-cyclohexene-1-carboxylate <=> (1R,6R)-6-Hydroxy-2-succinylcyclohexa-2,4-diene-1-carboxylate + Pyruvate (R08166, EC 4.2.99.20). Catalysed by 2-succinyl-6-hydroxy-2,4-cyclohexadiene-1-carboxylate synthase: menH (VV93_v1c10380).
4. (1R,6R)-6-Hydroxy-2-succinylcyclohexa-2,4-diene-1-carboxylate <=> 2-Succinylbenzoate. 2-Succinylbenzoate + H2O <=> (1R,6R)-6-Hydroxy-2-succinylcyclohexa-2,4-diene-1-carboxylate (R04031, EC 4.2.1.113). Catalysed by o-succinylbenzoate synthase: menC (VV93_v1c10400).
5. 2-Succinylbenzoate <=> 2-Succinylbenzoyl-CoA. ATP + 2-Succinylbenzoate + CoA <=> AMP + Diphosphate + 2-Succinylbenzoyl-CoA (R04030, EC 6.2.1.26). Catalysed by o-succinylbenzoate---CoA ligase: menE (VV93_v1c10410).
6. 2-Succinylbenzoyl-CoA <=> 1,4-Dihydroxy-2-naphthoyl-CoA. 2-Succinylbenzoyl-CoA <=> 1,4-Dihydroxy-2-naphthoyl-CoA + H2O (R07263, EC 4.1.3.36). Catalysed by naphthoate synthase: menB (VV93_v1c10390).
7. 1,4-Dihydroxy-2-naphthoyl-CoA <=> 1,4-Dihydroxy-2-naphthoate. 1,4-Dihydroxy-2-naphthoyl-CoA + H2O <=> 1,4-Dihydroxy-2-naphthoate + CoA (R07262, EC 3.1.2.28). Catalysed by 1,4-dihydroxy-2-naphthoyl-CoA hydrolase: VV93_v1c37480.
8. 1,4-Dihydroxy-2-naphthoate + all-trans-Polyprenyl diphosphate <=> Demethylmenaquinol. all-trans-Polyprenyl diphosphate + 1,4-Dihydroxy-2-naphthoate <=> Demethylmenaquinol + Diphosphate + CO2 (R10757, EC 2.5.1.74). Catalysed by 1,4-dihydroxy-2-naphthoate polyprenyltransferase: VV93_v1c27450.
9. Demethylmenaquinol <=> Menaquinol. Demethylmenaquinol + S-Adenosyl-L-methionine <=> Menaquinol + S-Adenosyl-L-homocysteine (R09736, EC 2.1.1.163). Catalysed by demethylmenaquinone methyltransferase / 2-methoxy-6-polyprenyl-1,4-benzoquinol methylase: ubiE (VV93_v1c01640).

Ubiquinone biosynthesis, prokaryotes, chorismate (+ polyprenyl-PP) => ubiquinol (module M00117, complete in this genome)
1. Chorismate <=> 4-Hydroxybenzoate. 4-Hydroxybenzoate + Pyruvate <=> Chorismate (R01302, EC 4.1.3.40). Catalysed by chorismate lyase: VV93_v1c01080.
2. 4-Hydroxybenzoate + all-trans-Polyprenyl diphosphate <=> 4-Hydroxy-3-polyprenylbenzoate. all-trans-Polyprenyl diphosphate + 4-Hydroxybenzoate <=> 4-Hydroxy-3-polyprenylbenzoate + Diphosphate (R05000, EC 2.5.1.39). Catalysed by 4-hydroxybenzoate polyprenyltransferase: ubiA (VV93_v1c01090).
3. 4-Hydroxy-3-polyprenylbenzoate <=> 2-Polyprenylphenol. 2-Polyprenylphenol + CO2 <=> 4-Hydroxy-3-polyprenylbenzoate (R04985, EC 4.1.1.98). Catalysed by 4-hydroxy-3-polyprenylbenzoate decarboxylase: VV93_v1c29000; flavin prenyltransferase: VV93_v1c04020.
4. 2-Polyprenylphenol <=> 2-Polyprenyl-6-hydroxyphenol. 2-Polyprenylphenol + NADPH + H+ + Oxygen <=> 2-Polyprenyl-6-hydroxyphenol + NADP+ + H2O (R08768, EC 1.14.13.240). Catalysed by 2-polyprenylphenol 6-hydroxylase: VV93_v1c25530.
5. 2-Polyprenyl-6-hydroxyphenol <=> 2-Polyprenyl-6-methoxyphenol. 2-Polyprenyl-6-hydroxyphenol + S-Adenosyl-L-methionine <=> 2-Polyprenyl-6-methoxyphenol + S-Adenosyl-L-homocysteine (R08769, EC 2.1.1.222). Catalysed by 2-polyprenyl-6-hydroxyphenyl methylase / 3-demethylubiquinone-9 3-methyltransferase: VV93_v1c11650.
6. 2-Polyprenyl-6-methoxyphenol <=> 2-Methoxy-6-all-trans-polyprenyl-1,4-benzoquinol. 2-Polyprenyl-6-methoxyphenol + Oxygen <=> 2-Methoxy-6-all-trans-polyprenyl-1,4-benzoquinol + H2O (R12658, EC 1.14.13.-). Catalysed by 2-octaprenyl-6-methoxyphenol hydroxylase: VV93_v1c25540.
